curated_model_2017_09_20_15:41:54 (gulermalaria/iPfal17_curation): Alternate Carbon Metabolism
Organism: an organism or community that the file does not name
10 reactions and 9 genes.
The model file names no subsystems; reactions are grouped by the subsystem or pathway that their identifiers have in BiGG, VMH, KEGG or MetaCyc, so a group may be only a fragment of its pathway.

reaction | equation | compartment | EC | gene rule | PMID
GLYK: glycerol kinase | ATP + Glycerol => ADP + Glycerol 3 phosphate + H | cytoplasm | 2.7.1.30 | PF13_0269 | -
PGMT: Phosphoglucomutase | D Glucose 1 phosphate <=> D Glucose 6 phosphate | cytoplasm | 5.4.2.2, 5.4.2.5, 5.4.2.8 | PF10_0122 | -
HEX7: hexokinase | ATP + D_Fructose => ADP + D Fructose 6 phosphate + H | cytoplasm | 2.7.1.1, 2.7.1.4 | PFF1155w | -
MAN6PI: Mannose-6-phosphate isomerase | D Mannose 6 phosphate <=> D Fructose 6 phosphate | cytoplasm | 5.3.1.8 | MAL8P1_156 | -
PMANM: Phosphomannomutase | D Mannose 1 phosphate <=> D Mannose 6 phosphate | cytoplasm | 5.4.2.8 | PF10_0169 | -
DRPA: Deoxyribose-phosphate aldolase | 2 Deoxy D ribose 5 phosphate => Acetaldehyde + Glyceraldehyde 3 phosphate | cytoplasm | 4.1.2.4 | PF10_0210 | -
R1PK: Ribose 1-phosphokinase | ATP + alpha D Ribose 1 phosphate => ADP + H + D Ribose 1 5 bisphosphate | cytoplasm | - | - | -
GNK: gluconokinase | ATP + D_Gluconate => 6 Phospho D gluconate + ADP + H | cytoplasm | 2.7.1.12 | PF13_0269 | -
ACCOAL: Acetate-CoA ligase (ADP-forming) | Acetate + ATP + Coenzyme_A => Acetyl_CoA + ADP + Phosphate | cytoplasm | 6.2.1.13 | PF14_0357 | -
PFK_2: Phosphofructokinase | ATP + D Tagatose 6 phosphate => ADP + H + D Tagatose 1 6 biphosphate | cytoplasm | 2.7.1.11, 2.7.1.144, 2.7.1.56 | PF11_0294 or PFI0755c | -